Cardiolipin Biosynthesis CL(20:5(5Z,8Z,11Z,14Z,17Z)/16:1(9Z)/20:4(5Z,8Z,11Z,14Z)/18:1(9Z)) (SMP0316717)

Organism: Mus musculus
Category: Metabolite Pathway / Metabolic

Description
Cardiolipin (CL) is an important component of the inner mitochondrial membrane where it constitutes about 20% of the total lipid composition. It is essential for the optimal function of numerous enzymes that are involved in mitochondrial energy metabolism (Wikipedia). Cardiolipin biosynthesis occurs mainly in the mitochondria, but there also exists an alternative synthesis route for CDP-diacylglycerol that takes place in the endoplasmic reticulum. This second route may supplement this pathway. All membrane-localized enzymes are coloured dark green in the image. First, dihydroxyacetone phosphate (or glycerone phosphate) from glycolysis is used by the cytosolic enzyme glycerol-3-phosphate dehydrogenase [NAD(+)] to synthesize sn-glycerol 3-phosphate. Second, the mitochondrial outer membrane enzyme glycerol-3-phosphate acyltransferase esterifies an acyl-group to the sn-1 position of sn-glycerol 3-phosphate to form 1-acyl-sn-glycerol 3-phosphate (lysophosphatidic acid or LPA). Third, the enzyme 1-acyl-sn-glycerol-3-phosphate acyltransferase converts LPA into phosphatidic acid (PA or 1,2-diacyl-sn-glycerol 3-phosphate) by esterifying an acyl-group to the sn-2 position of the glycerol backbone. PA is then transferred to the inner mitochondrial membrane to continue cardiolipin synthesis. Fourth, magnesium-dependent phosphatidate cytidylyltransferase catalyzes the conversion of PA into CDP-diacylglycerol. Fifth, CDP-diacylglycerol--glycerol-3-phosphate 3-phosphatidyltransferase synthesizes phosphatidylglycerophosphate (PGP). Sixth, phosphatidylglycerophosphatase and protein-tyrosine phosphatase dephosphorylates PGP to form phosphatidylglycerol (PG). Last, cardiolipin synthase catalyzes the synthesis of cardiolipin by transferring a phosphatidyl group from a second CDP-diacylglycerol to PG. It requires a divalent metal cation cofactor.

Reactions among these elements
1. Dihydroxyacetone phosphate + NADH => Glycerol 3-phosphate + NAD; catalyst: Glycerol-3-phosphate dehydrogenase [NAD(+)], cytoplasmic (Gpd1)
2. Eicosapentaenoyl-CoA + Glycerol 3-phosphate => Coenzyme A + LysoPA(20:5(5Z,8Z,11Z,14Z,17Z)/0:0); catalyst: Glycerol-3-phosphate acyltransferase (Gpam)

Proteins
Glycerol-3-phosphate dehydrogenase [NAD(+)], cytoplasmic (Gpd1, P13707); Glycerol-3-phosphate dehydrogenase [NAD(+)], cytoplasmic (Gpd1, Q5DTS5); 1-Acyl-sn-glycerol-3-phosphate acyltransferase epsilon (Agpat5, Q9D1E8); 1-acyl-sn-glycerol-3-phosphate acyltransferase epsilon (Agpat5, Q8CGN6); Phosphatidate cytidylyltransferase 2 (Cds2, Q99L43); Phosphatidate cytidylyltransferase 2 (Cds2, Q6NSU1); CDP-diacylglycerol--glycerol-3-phosphate 3-phosphatidyltransferase, mitochondrial (Pgs1, Q8BHF7); CDP-diacylglycerol--glycerol-3-phosphate 3-phosphatidyltransferase, mitochondrial (Pgs1, Q8R4R7); Phosphatidylglycerophosphatase and protein-tyrosine phosphatase 1 (Ptpmt1, Q66GT5); Phosphatidylglycerophosphatase and protein-tyrosine phosphatase 1 (Ptpmt1, Q9D622); Glycerol-3-phosphate acyltransferase; Cardiolipin synthase

Genes in the diagram
Gpam, Crls1

Metabolites
CDP-DG(20:4(5Z,8Z,11Z,14Z)/18:1(9Z)); Coenzyme A; Cytidine monophosphate; Cytidine triphosphate; Dihydroxyacetone phosphate; Eicosapentaenoyl-CoA; Glycerol 3-phosphate; Hydrogen Ion; LysoPA(20:5(5Z,8Z,11Z,14Z,17Z)/0:0); NAD; NADH; PA(20:5(5Z,8Z,11Z,14Z,17Z)/16:1(9Z)); Palmitoleyl-CoA; PG(16:0/16:0); Phosphate; Pyrophosphate; Water

References
PMID 3027100, PMID 3755721, PMID 3015943, PMID 1721057, PMID 16682971, PMID 16141072